Primary bile acid biosynthesis in Enterococcus casseliflavus
Subsystem of 37734.92 (emmamglass/PATHGENN), a genome-scale metabolic model of Enterococcus casseliflavus. It holds 4 reactions and 1 gene.
The model file names no subsystems; reactions are grouped by the subsystem or pathway that their identifiers have in BiGG, VMH, KEGG or MetaCyc, so a group may be only a fragment of its pathway.
The model names genes by KEGG entries, such as ega:AL523_11285. These are probably homologs, not this organism's own genes.

- Glycochenodeoxycholate + H2O <=> Chenodiol + Glycine in the cytosol. Glycochenodeoxycholate amidohydrolase (EC 3.5.1.24), encoded by ega:AL523_11285.
- Glycocholate + H2O <=> Cholate + Glycine in the cytosol. Glycocholate amidohydrolase (EC 3.5.1.24), encoded by ega:AL523_11285.
- Taurocholate + H2O <=> Taurine + Cholate in the cytosol. Taurocholate amidohydrolase (EC 3.5.1.24), encoded by ega:AL523_11285.
- Taurochenodeoxycholate + H2O <=> Taurine + Chenodiol in the cytosol. chenodeoxycholoyltaurine amidohydrolase (EC 3.5.1.24, 3.5.1.74), encoded by ega:AL523_11285.